One subsystem of 155615.5 (emmamglass/Bacterial_Pathogens_GENRE_Database), a genome-scale metabolic model of Fusobacterium nucleatum: 38 reactions and 13 genes.
The model file names no subsystems; reactions are grouped by the subsystem or pathway that their identifiers have in BiGG, VMH, KEGG or MetaCyc, so a group may be only a fragment of its pathway.
The model names genes by KEGG entries, such as fnc:HMPREF0946_00124. These are probably homologs, not this organism's own genes.

reaction | equation | compartment | EC | gene rule | PMID
Fatty-Acid Synthase | (R)-3-Hydroxyoctanoyl-[acyl-carrier protein] <=> (2E)-Octenoyl-[acp] + H2O | cytosol | 2.3.1.85, 2.3.1.86, 4.2.1.58 | fnc:HMPREF0946_00124 | -
Trans Oct-2-Enoyl-[Acp] Reductase | NAD + Octanoyl-ACP <=> NADH + H+ + (2E)-Octenoyl-[acp] | cytosol | 1.3.1.9, 2.3.1.86 | fnc:HMPREF0946_01510 | -
Fatty-Acid Synthase | D-3-Hydroxyhexanoyl-[acp] <=> (2E)-Hexenoyl-[acp] + H2O | cytosol | 2.3.1.85, 2.3.1.86, 4.2.1.58 | fnc:HMPREF0946_00124 | -
Trans Hex-2-Enoyl-[Acp]-Reductase | NAD + Hexanoyl-ACP <=> NADH + H+ + (2E)-Hexenoyl-[acp] | cytosol | 1.3.1.9, 2.3.1.86 | fnc:HMPREF0946_01510 | -
Fatty-Acid Synthase | (R)-3-Hydroxydecanoyl-[acyl-carrier protein] <=> (2E)-Decenoyl-[acp] + H2O + H+ | cytosol | 2.3.1.85, 2.3.1.86, 4.2.1.58 | fnc:HMPREF0946_00124 | -
2enoyl-acp reductase (c10:0) | NAD + Decanoyl-ACP <=> NADH + 2 H+ + (2E)-Decenoyl-[acp] | cytosol | 1.3.1.9, 2.3.1.86 | fnc:HMPREF0946_01510 | -
Crotonoyl-[Acyl-Carrier-Protein] Hydratase | (R)-3-Hydroxybutanoyl-[acyl-carrier protein] <=> But-2-enoyl-[acyl-carrier protein] + H2O | cytosol | 4.2.1.58 | fnc:HMPREF0946_00124 | -
2enoyl-acp reductase (c4:0) | NAD + Butyryl-ACP <=> NADH + 2 H+ + But-2-enoyl-[acyl-carrier protein] | cytosol | 1.3.1.9, 2.3.1.86 | fnc:HMPREF0946_01510 | -
Fatty-Acid Synthase | D-3-Hydroxydodecanoyl-[acp] <=> (2E)-Dodecenoyl-[acp] + H2O | cytosol | 2.3.1.85, 2.3.1.86, 4.2.1.58 | fnc:HMPREF0946_00124 | -
Trans Dodec-2-Enoyl-[Acp] Reductase | NAD + Dodecanoyl-ACP <=> NADH + 2 H+ + (2E)-Dodecenoyl-[acp] | cytosol | 1.3.1.9, 2.3.1.86 | fnc:HMPREF0946_01510 | -
Fatty-Acid Synthase | HMA <=> (2E)-Tetradecenoyl-[acp] + H2O | cytosol | 2.3.1.85, 2.3.1.86, 4.2.1.59 | fnc:HMPREF0946_00124 | -
C-acyltransferase(decarboxylating, oxoacyl- and enoyl-reducing) | NAD + Myristoyl-ACP <=> NADH + 2 H+ + (2E)-Tetradecenoyl-[acp] | cytosol | 1.3.1.9, 2.3.1.86 | fnc:HMPREF0946_01510 | -
Fatty-Acid Synthase | R-3-hydroxypalmitoyl-acyl-carrierprotein- + 2 H+ <=> (2E)-Hexadecenoyl-[acp] + H2O | cytosol | 2.3.1.85, 2.3.1.86, 4.2.1.61 | fnc:HMPREF0946_00124 | -
2enoyl-acp reductase (c16:0) | NAD + hexadecanoyl-acp <=> NADH + H+ + (2E)-Hexadecenoyl-[acp] | cytosol | 1.3.1.9, 2.3.1.86 | fnc:HMPREF0946_01510 | -
ACCOACr | ATP + Acetyl-CoA + H2CO3 => ADP + Phosphate + H+ + Malonyl-CoA | cytosol | 6.4.1.2 | fnt:HMPREF0405_01872 or fnt:HMPREF0405_01871 | -
FabD | H+ + Malonyl-CoA + ACP <=> CoA + Malonyl-acyl-carrierprotein- | cytosol | 2.3.1.39, 2.3.1.85, 2.3.1.86 | fnt:HMPREF0405_01425 | -
3-oxo-hexanoyl-[acyl-carrier protein] synthase | Butyryl-ACP + Malonyl-acyl-carrierprotein- <=> 3-Oxohexanoyl-[acp] + CO2 + ACP | cytosol | 2.3.1.179, 2.3.1.180, 2.3.1.41 | fnt:HMPREF0405_01427 | -
3-Hydroxyhexanoyl-[Acyl-Carrier Protein] Reductase | NADP + D-3-Hydroxyhexanoyl-[acp] <=> NADPH + 3-Oxohexanoyl-[acp] | cytosol | 1.1.1.100, 2.3.1.85, 2.3.1.86 | asac:ATHSA_1478 or fnc:HMPREF0946_00047 or dwd:DSCW_59070 | -
3-oxoacyl-[acyl-carrier-protein] synthase | Myristoyl-ACP + Malonyl-acyl-carrierprotein- <=> 3-oxohexadecanoyl-acp + CO2 + ACP | cytosol | 2.3.1.179, 2.3.1.180, 2.3.1.41 | fnt:HMPREF0405_01427 | -
(3R)-3-Hydroxypalmitoyl-[acyl-carrier-protein]:NADP+ oxidoreductase | NADP + 2 H+ + R-3-hydroxypalmitoyl-acyl-carrierprotein- <=> NADPH + 3-oxohexadecanoyl-acp | cytosol | 1.1.1.100, 2.3.1.85, 2.3.1.86 | asac:ATHSA_1478 or fnc:HMPREF0946_00047 or dwd:DSCW_59070 | -
3-oxo-decanoyl-[acyl-carrier protein] synthase | Octanoyl-ACP + Malonyl-acyl-carrierprotein- <=> 3-oxodecanoyl-acp + CO2 + ACP | cytosol | 2.3.1.179, 2.3.1.180, 2.3.1.41 | fnt:HMPREF0405_01427 | -
(3R)-3-Hydroxydecanoyl-[acyl-carrier-protein]:NADP+ oxidoreductase | NADP + (R)-3-Hydroxydecanoyl-[acyl-carrier protein] <=> NADPH + H+ + 3-oxodecanoyl-acp | cytosol | 1.1.1.100, 2.3.1.85, 2.3.1.86 | asac:ATHSA_1478 or fnc:HMPREF0946_00047 or dwd:DSCW_59070 | -
Beta-Ketoacyl-Acp Synthetase | Dodecanoyl-ACP + Malonyl-acyl-carrierprotein- <=> 3-oxotetradecanoyl-acp + CO2 + ACP | cytosol | 2.3.1.179, 2.3.1.180, 2.3.1.41 | fnt:HMPREF0405_01427 | -
3-Oxo-Meristoyl-[Acyl-Carrier Protein] Reductase | NADP + HMA <=> NADPH + 3-oxotetradecanoyl-acp | cytosol | 1.1.1.100, 2.3.1.85, 2.3.1.86 | asac:ATHSA_1478 or fnc:HMPREF0946_00047 or dwd:DSCW_59070 | -
3-oxo-octanoyl-[acyl-carrier protein] synthase | Hexanoyl-ACP + H+ + Malonyl-acyl-carrierprotein- <=> 3-oxooctanoyl-acp + CO2 + ACP | cytosol | 2.3.1.179, 2.3.1.180, 2.3.1.41 | fnt:HMPREF0405_01427 | -
(3R)-3-Hydroxyoctanoyl-[acyl-carrier-protein]:NADP+ oxidoreductase | NADP + (R)-3-Hydroxyoctanoyl-[acyl-carrier protein] <=> NADPH + H+ + 3-oxooctanoyl-acp | cytosol | 1.1.1.100, 2.3.1.85, 2.3.1.86 | asac:ATHSA_1478 or fnc:HMPREF0946_00047 or dwd:DSCW_59070 | -
Acetoacetyl-[Acyl-Carrier Protein] Synthase | Acetyl-ACP + Malonyl-acyl-carrierprotein- <=> Acetoacetyl-ACP + CO2 + ACP | cytosol | 2.3.1.179, 2.3.1.180, 2.3.1.41 | fnt:HMPREF0405_01427 | -
(3R)-3-Hydroxybutanoyl-[acyl-carrier protein]:NADP+ oxidoreductase | NADP + (R)-3-Hydroxybutanoyl-[acyl-carrier protein] <=> NADPH + Acetoacetyl-ACP | cytosol | 1.1.1.100, 2.3.1.85, 2.3.1.86 | asac:ATHSA_1478 or fnc:HMPREF0946_00047 or dwd:DSCW_59070 | -
3-oxo-dodecanoyl-[acyl-carrier protein] synthase | Decanoyl-ACP + Malonyl-acyl-carrierprotein- <=> 3-oxododecanoyl-acp + CO2 + ACP | cytosol | 2.3.1.179, 2.3.1.180, 2.3.1.41 | fnt:HMPREF0405_01427 | -
3-Oxo-Dodecanoyl-[Acyl-Carrier Protein] Reductase | NADP + D-3-Hydroxydodecanoyl-[acp] <=> NADPH + 3-oxododecanoyl-acp | cytosol | 1.1.1.100, 2.3.1.85, 2.3.1.86 | asac:ATHSA_1478 or fnc:HMPREF0946_00047 or dwd:DSCW_59070 | -
3-Oxoacyl-[Acyl-Carrier-Protein] Synthase Homolog | hexadecanoyl-acp + H+ + Malonyl-acyl-carrierprotein- <=> 3-Oxostearoyl-[acp] + CO2 + ACP | cytosol | 2.3.1.-, 2.3.1.179, 2.3.1.41 | fnt:HMPREF0405_01427 | -
fatty-acyl-ACP hydrolase | H2O + Decanoyl-ACP <=> Decanoate + H+ + ACP | cytosol | 3.1.2.-, 3.1.2.14 | - | -
Fatty-Acyl-Acp Hydrolase (N-C12:0) | H2O + Dodecanoyl-ACP <=> ddca + H+ + ACP | cytosol | 3.1.2.14, 3.1.2.21 | - | -
Oleoyl-[Acyl-Carrier-Protein] Hydrolase | H2O + hexadecanoyl-acp <=> Palmitate + ACP | cytosol | 2.3.1.85, 3.1.2.14 | - | -
Acyl-Coenzyme A Ligase | ATP + CoA + Palmitate => PPi + AMP + H+ + Palmitoyl-CoA | cytosol | 6.2.1.3 | fnt:HMPREF0405_00905 or bgm:CAL15_20670 or eyy:EGYY_03190 or fnc:HMPREF0946_00567 | -
3-oxoacyl-[acyl-carrier-protein] reductase | NADPH + H+ + 3-Oxostearoyl-[acp] <=> NADP + 3-Hydroxystearoyl-[acp] | cytosol | 1.1.1.100 | asac:ATHSA_1478 or fnc:HMPREF0946_00047 or dwd:DSCW_59070 | -
3-Hydroxyacyl-Thioester Dehydratase | 3-Hydroxystearoyl-[acp] <=> (2E)-Octadecenoyl-[acp] + H2O | cytosol | 4.2.1.- | fnc:HMPREF0946_00124 | -
Trans-Octadec-2-Enoyl-[Acyl-Carrier-Protein] Reductase | Stearoyl-[acyl-carrier protein] + NAD <=> NADH + H+ + (2E)-Octadecenoyl-[acp] | cytosol | 1.3.1.-, 1.3.1.9 | fnc:HMPREF0946_01510 | -

Subsystem: Fatty acid biosynthesis